Linoleic acid metabolism in Mycobacterium tuberculosis (strain ATCC 35801 / TMC 107 / Erdman)
Subsystem of Path2Models BMID000000142448, a genome-scale metabolic model of Mycobacterium tuberculosis (strain ATCC 35801 / TMC 107 / Erdman). It holds 1 reaction and 1 gene.
The model assigns no subsystems; reactions are grouped by the KEGG pathway of their KEGG reaction, so a group may be only a fragment of its pathway. Arrows are two-way because the pipeline did not curate directions.

1. Linoleoyl-CoA,hydrogen-donor:oxygen oxidoreductase (MNXR60361_i), EC 1.14.19.-, 1.14.19.3
   2 H2O + gamma-linolenate + an oxidized electron acceptor <-> AH2 + linoleate + dioxygen  (intracellular)
   Genes: ERDMAN_3542